One subsystem of NL_bin_2_pep (JianfengLiu1/Biohydrogen_GEMs_iMeta), a genome-scale metabolic model of an organism or community that the file does not name: 4 reactions and 3 genes.
The model file names no subsystems; reactions are grouped by the subsystem or pathway that their identifiers have in BiGG, VMH, KEGG or MetaCyc, so a group may be only a fragment of its pathway.

1. Fatty acid biosynthesis (n-C14:1)
   Dodecanoyl-ACP (n-C12:0ACP) + 2 H+ + Malonyl-[acyl-carrier protein] + NADPH → Acyl carrier protein + CO2 + H2O + NADP+ + Cis-tetradec-7-enoyl-[acyl-carrier protein] (n-C14:1)  (cytosol)
   Genes: NL_bin_2_GM002094

2. B-ketoacyl synthetase (octadecanoate), EC 2.3.1.41
   Acetyl-CoA + 23 H+ + 8 Malonyl CoA + 16 NADPH → 8 CO2 + 9 CoA + 7 H2O + 16 NADP+ + Octadecanoate (n-C18:0)  (cytosol)
   Genes: NL_bin_2_GM000859 and NL_bin_2_GM000862

3. B-ketoacyl synthetase (n-C18:1)
   Acetyl-CoA + 22 H+ + 8 Malonyl CoA + 15 NADPH → 8 CO2 + 9 CoA + 7 H2O + 15 NADP+ + Octadecenoate (n-C18:1)  (cytosol)
   Genes: NL_bin_2_GM000859 and NL_bin_2_GM000862

4. B-ketoacyl synthetase (n-C16:1)
   Acetyl-CoA + 19 H+ + 7 Malonyl CoA + 13 NADPH → 7 CO2 + 8 CoA + 6 H2O + Hexadecenoate (n-C16:1) + 13 NADP+  (cytosol)
   Genes: NL_bin_2_GM000859 and NL_bin_2_GM000862

Subsystem: Fatty acid synthesis